GLYOXYLATE AND DICARBOXYLATE METABOLISM in an organism or community that the file does not name
Subsystem of reduced_model_S29 (LewisLabUCSD/iCHO3K), a genome-scale metabolic model of an organism or community that the file does not name. It holds 10 reactions and 30 genes.

1. glyoxylate oxidase
   h2o + nicotinamide adenine dinucleotide + glyoxylate -> 2 proton + nicotinamide adenine dinucleotide - reduced + oxalate  (cytosol)
   Genes: Ldha or Ldhb or Uevld or LOC100751672

2. Glycolate dehydrogenase (NADP), mitochondrial, EC 1.1.1.79
   glyoxylate + proton + nicotinamide adenine dinucleotide phosphate - reduced -> nicotinamide adenine dinucleotide phosphate + glycolate c2h3o3  (mitochondrion)

3. hydroxypyruvate decarboxylase, mitochondria, EC 4.1.1.40
   proton + hydroxypyruvate -> co2 + glycolaldehyde  (mitochondrion)

4. Glycolaldehyde dehydrogenase, mitochondrial, EC 1.2.1.21
   h2o + nicotinamide adenine dinucleotide + glycolaldehyde -> 2 proton + nicotinamide adenine dinucleotide - reduced + glycolate c2h3o3  (mitochondrion)
   Genes: Aldh7a1 or Aldh1b1 or Aldh2 or Aldh4a1 or Aldh5a1 or Aldh6a1

5. hydroxypyruvate reductase (NADH)
   proton + nicotinamide adenine dinucleotide - reduced + hydroxypyruvate -> nicotinamide adenine dinucleotide + (s)-glycerate  (cytosol)
   Genes: Grhpr or Ldhb or Ldha or LOC100770821

6. hydroxypyruvate reductase (NADH), EC 1.1.1.26, 1.1.1.29, 1.1.1.81
   proton + nicotinamide adenine dinucleotide - reduced + hydroxypyruvate -> nicotinamide adenine dinucleotide + d-glycerate  (cytosol)
   Genes: Grhpr or Ldhb or Ldha or LOC100770821

7. glycerate kinase, EC 2.7.1.165, 2.7.1.31
   atp c10h12n5o13p3 + d-glycerate -> proton + adp c10h12n5o10p2 + d-glycerate 2-phosphate  (cytosol)
   Genes: Glyctk

8. ketohexokinase (D-xylulose)
   atp c10h12n5o13p3 + d-xylulose -> proton + adp c10h12n5o10p2 + d-xylulose 1-phosphate  (cytosol)
   Genes: Khk

9. D-Fructose 1-phosphate D-glyceraldehyde-3-phosphate-lyase, EC 4.1.2.19
   d-xylulose 1-phosphate <-> dihydroxyacetone phosphate + glycolaldehyde  (cytosol)
   Genes: Aldoa or Aldoc or Aldob or LOC100753853

10. Glycolaldehyde dehydrogenase, EC 1.2.1.21
   h2o + nicotinamide adenine dinucleotide + glycolaldehyde -> 2 proton + nicotinamide adenine dinucleotide - reduced + glycolate c2h3o3  (cytosol)
   Genes: Aldh1a3 or LOC100755596 or LOC100761706 or LOC100768654 or LOC100757658 or LOC100757371 or LOC100768367 or Aldh7a1 or Aldh9a1 or Aldh3b2 or Aldh1a2 or LOC100756470 or Aldh8a1

Genes: Aldoa, Aldoc, Aldob, LOC100753853, Aldh1a3, LOC100755596, LOC100761706, LOC100768654, LOC100757658, LOC100757371, LOC100768367, Aldh7a1, Aldh9a1, Aldh3b2, Aldh1a2, LOC100756470, Aldh8a1, Aldh1b1, Aldh2, Aldh4a1, Aldh5a1, Aldh6a1, Ldha, Ldhb, Uevld, LOC100751672, Glyctk, Grhpr, LOC100770821, Khk